Gut microbiome atlas model msp_0266: Propanoate metabolism
Organism: Fusobacterium ulcerans (metagenomic species pangenome msp_0266)
13 reactions.
The model file names no subsystems; reactions are grouped by the subsystem or pathway that their identifiers have in BiGG, VMH, KEGG or MetaCyc, so a group may be only a fragment of its pathway.

reaction | equation | compartment | EC | gene rule | PMID
1-Aminocyclopropane-1-carboxylate endolyase (deaminating) | H2O + 1-Aminocyclopropane-1-carboxylate → NH3 + 2-Oxobutyrate | cytosol | 3.5.99.7 | - | -
2-Hydroxybutyrate:NAD+ oxidoreductase | NADH + H+ + 2-Oxobutyrate → NAD + 2-Hydroxybutyrate | cytosol | 1.1.1.27 | - | -
Acetyl-CoA:formate C-acetyltransferase | CoA + 2-Oxobutyrate → Formate + Propionyl-CoA | cytosol | 2.3.1.54 | - | -
acetyl-CoA:phosphate acetyltransferase | Phosphate + H+ + Propionyl-CoA ⇌ CoA + Propionyl phosphate | cytosol | 2.3.1.8 | - | -
ATP:acetate phosphotransferase | ADP + Propionyl phosphate → ATP + H+ + Propionate | cytosol | 2.7.2.1, 2.7.2.15 | - | -
Acetyl-CoA:propanoate CoA-transferase | Propionate + Lactoyl-CoA ⇌ Propionyl-CoA + L-Lactate | cytosol | 2.8.3.1 | - | -
Propanoyl-CoA:(acceptor) 2,3-oxidoreductase | Propionyl-CoA + Electron-transferring flavoprotein ⇌ Acrylyl-CoA + Reduced electron-transferring flavoprotein | cytosol | 1.3.99.3 | - | -
2-oxobutanoate:ferredoxin 2-oxidoreductase (CoA-propanoylating) | CoA + 2-Oxobutyrate + 2 Oxidizedferredoxin ⇌ CO2 + 2 H+ + Propionyl-CoA + 2 Reducedferredoxin | cytosol | 1.2.7.1, 1.2.7.2 | - | -
Glycerone-phosphate phospho-lyase | Glycerone-phosphate → Phosphate + H+ + 2-Oxopropanal | cytosol | 4.2.3.3 | - | -
Acetoacetyl-CoA:acetate CoA-transferase | Acetate + Acetoacetyl-CoA ⇌ Acetyl-CoA + Acetoacetate | cytosol | 2.8.3.8 | - | -
Propane-1,2-diol:NAD+ oxidoreductase | NADH + H+ + L-Lactaldehyde → NAD + 1,2-Propanediol | cytosol | 1.1.1.77 | - | -
Propane-1,2-diol hydro-lyase | 1,2-Propanediol → H2O + Propanal | cytosol | 4.2.1.28 | - | -
Propane-1,3-diol:NAD+ 1-oxidoreductase | NADH + H+ + Propanal → NAD + Optal | cytosol | 1.1.1.202 | - | -